lipid IVA biosynthesis (2,3-diamino-2,3-dideoxy-D-glucopyranose-containing) in an organism or community that the file does not name
Subsystem of GCA_002925905.1 (dienerlab/2026_strain_course), a genome-scale metabolic model of an organism or community that the file does not name. It holds 5 reactions and 5 genes.

reaction | equation | compartment | EC | gene rule | PMID
UDP-3-O-[(3R)-3-hydroxymyristoyl]-N-acetylglucosamine amidohydrolase | H2O + UDP-3-O-(beta-hydroxymyristoyl)-N-acetylglucosamine <=> Acetate + UDP-3-O-(beta-hydroxymyristoyl)-D-glucosamine | cytosol | 3.5.1.108 | PRDB01000001_1_1060 | -
(3R)-3-hydroxymyristoyl-[acyl-carrier protein]:UDP-3-O-[(3R)-3-hydroxymyristoyl]-alpha-D-glucosamine N-acetyltransferase | UDP-3-O-(beta-hydroxymyristoyl)-D-glucosamine + HMA => H+ + UDP-2,3-bis(3-hydroxytetradecanoyl)glucosamine + ACP | cytosol | 2.3.1.191 | PRDB01000001_1_1160 | -
UDP-2,3-bis[(3R)-3-hydroxymyristoyl]-alpha-D-glucosamine 2,3-bis[(3R)-3-hydroxymyristoyl]-beta-D-glucosaminyl 1-phosphate phosphohydrolase | H2O + UDP-2,3-bis(3-hydroxytetradecanoyl)glucosamine => 2 H+ + UMP + Lipid X | cytosol | 3.6.1.54 | PRDB01000010_1_182 | -
UDP-2,3-bis(3-hydroxytetradecanoyl)glucosamine:2,3-bis-(3-hydroxytetradecanoyl)-alpha-D-glucosaminyl-1-phosphate 2,3-bis(3-hydroxytetradecanoyl)-glucosaminyltransferase | UDP-2,3-bis(3-hydroxytetradecanoyl)glucosamine + Lipid X <=> UDP + Lipid A disaccharide | cytosol | 2.4.1.182 | PRDB01000001_1_1163 | -
ATP:2,3,2',3'-tetrakis(3-hydroxytetradecanoyl)-D-glucosaminyl-beta-D-1,6-glucosaminyl-alpha-phosphate 4-O'-phosphotransferase | ATP + Lipid A disaccharide => H+ + ADP + Lipid IV(A) | cytosol | 2.7.1.130 | PRDB01000017_1_66 | -

Genes: PRDB01000010_1_182, PRDB01000001_1_1060, PRDB01000001_1_1163, PRDB01000017_1_66, PRDB01000001_1_1160